One subsystem of Lactobacillus kunkeei strain MP2 (Tjmoutinho/Lactobacillus), a genome-scale metabolic model of Apilactobacillus kunkeei: 6 reactions and 1 gene.
The model file names no subsystems; reactions are grouped by the subsystem or pathway that their identifiers have in BiGG, VMH, KEGG or MetaCyc, so a group may be only a fragment of its pathway.

- Acetyl-CoA + Hexanoyl-CoA <-> CoA + 3-Oxooctanoyl-CoA in the cytosol. Hexanoyl-CoA:acetyl-CoA C-acyltransferase (EC 2.3.1.16), encoded by 148814_._5_._peg_._125.
- Acetyl-CoA + Octanoyl-CoA <-> CoA + 3-Oxodecanoyl-CoA in the cytosol. Octanoyl-CoA:acetyl-CoA C-acyltransferase (EC 2.3.1.16), encoded by 148814_._5_._peg_._125.
- Acetyl-CoA + Myristoyl-CoA <-> CoA + 3-Oxopalmitoyl-CoA in the cytosol. myristoyl-CoA:acetylCoA C-myristoyltransferase (EC 2.3.1.155, 2.3.1.16), encoded by 148814_._5_._peg_._125.
- Acetyl-CoA + Decanoyl-CoA <-> CoA + 3-Oxododecanoyl-CoA in the cytosol. Decanoyl-CoA:acetyl-CoA C-acyltransferase (EC 2.3.1.16), encoded by 148814_._5_._peg_._125.
- Acetyl-CoA + Butyryl-CoA <-> CoA + 3-Oxohexanoyl-CoA in the cytosol. butanoyl-CoA:acetyl-CoA C-butanoyltransferase (EC 2.3.1.16, 2.3.1.9), encoded by 148814_._5_._peg_._125 or 148814_._5_._peg_._125.
- Acetyl-CoA + Lauroyl-CoA <-> CoA + 3-Oxotetradecanoyl-CoA in the cytosol. Lauroyl-CoA:acetyl-CoA C-acyltransferase (EC 2.3.1.16), encoded by 148814_._5_._peg_._125.

Subsystem: Fatty acid elongation